A KEGG organism pathway
Organism: Rhodococcus sp. PAMC28707 (Prokaryotes > Bacteria > Actinomycetota > Rhodococcus)
Derived from the reference map by orthology, which does not show that the pathway is active here.
Only part of this genome's gene assignments is listed here.

[Interactions and regulation (reference wiring, genes placed by orthology)]
  Maltose/Maltodextrin is linked to ugpC (relation type not given).
  Galactose oligosaccharide/Cyclomaltodextrin/Maltodextrin is linked to ugpC (relation type not given).
  Melibiose/Raffinose/Isomaltotriose is linked to ugpC (relation type not given).
  Mannitol/D-Sorbitol is linked to ugpC (relation type not given).
  Urea is linked to the complex of urtE + urtC + urtB (relation type not given).
  Sucrose/Maltose/alpha,alpha-Trehalose is linked to ugpC (relation type not given).
  Cellobiose is linked to ugpC (relation type not given).
  alpha-1,5-L-Arabinobiose/alpha-1,5-L-Arabinotriose/alpha-1,5-L-Arabinotetraose is linked to ugpC (relation type not given).
  Chitobiose is linked to ugpC (relation type not given).
  D-Glucose/D-Mannose is linked to ugpC (relation type not given).

[Genes]
  ftsE (E5720_02810): cell division transport system ATP-binding protein [K09812]
  ugpC (E5720_11715): multiple sugar transport system ATP-binding protein [K10112; EC 7.5.2.-]
  urtB (E5720_13505): urea transport system permease protein [K11960]
  urtC (E5720_13500): urea transport system permease protein [K11961]
  urtE (E5720_13490): urea transport system ATP-binding protein [K11963]

The pathway described above: ABC transporters - Rhodococcus sp. PAMC28707
KEGG pathway rhpc02010
Class: Environmental Information Processing > Membrane transport
